A KEGG organism pathway
Organism: Burkholderia mallei SAVP1 (Prokaryotes > Bacteria > Betaproteobacteria > Burkholderia)
Genes are placed on KEGG's reference pathway by orthology. The organism may not use every step.

Reactions
- Anthraniloyl-CoA => 2-Methylquinolin-4-ol. Anthraniloyl-CoA + 2 Malonyl-CoA <=> 2-Methylquinolin-4-ol + 3 CO2 + 3 CoA (R12049, EC 2.3.1.-). Catalysed by acyl carrier protein: acpP-1 (BMASAVP1_A2476), BMASAVP1_A3454.
- Phosphoenolpyruvate <=> 3-Phosphonopyruvate (R00661, EC 5.4.2.9). Catalysed by phosphoenolpyruvate phosphomutase: pepM (BMASAVP1_0758).
- 3-Phosphonopyruvate => Phosphonoacetaldehyde. 3-Phosphonopyruvate <=> Phosphonoacetaldehyde + CO2 (R04053, EC 4.1.1.82). Catalysed by phosphonopyruvate decarboxylase: ppd (BMASAVP1_0759).

The pathway described above: Biosynthesis of various antibiotics - Burkholderia mallei SAVP1
KEGG pathway bmv00998
Class: Metabolism > Biosynthesis of other secondary metabolites
